AGORA2 Haemophilus influenzae PittII: Glyoxylate and dicarboxylate metabolism
Organism: Haemophilus influenzae PittII
3 reactions and 6 genes.
Reactions are grouped by the subsystem they have in other AGORA2 strains.

reaction | equation | compartment | EC | gene rule | PMID
Formate Dehydrogenase | Formate + NAD+ => CO2 + NADH | cytoplasm | 1.2.1.2 | CGSHIII_RS01935 or CGSHIII_RS01930 or CGSHIII_RS01940 or CGSHIII_RS01925 | -
hydroxypyruvate isomerase | 3-hydroxypyruvate <=> 2-Hydroxy-3-oxopropanoate | cytoplasm | 5.3.1.22 | CGSHIII_RS08930 | -
Phosphoglycolate Phosphatase | 2-phosphonatoglycolate(3-) + H2O => glycolate + phosphate | cytoplasm | 3.1.3.18 | CGSHIII_RS07330 | -